A KEGG organism pathway
Organism: Treponema sp. OMZ 803 (Prokaryotes > Bacteria > Spirochaetota > Treponema)
Derived from the reference map by orthology, which does not show that the pathway is active here.
Only part of this genome's gene assignments is listed here.

## Reactions
- 5,6-Dihydrouracil <=> 3-Ureidopropionate. 5,6-Dihydrouracil + H2O <=> 3-Ureidopropionate (R02269, EC 3.5.2.2). Catalysed by dihydropyrimidinase: hydA (ABH09_07435).
- 3-Aminopropanal => beta-Alanine. 3-Aminopropanal + NAD+ + H2O <=> beta-Alanine + NADH + H+ (R00904, EC 1.2.1.3). Catalysed by aldehyde dehydrogenase (NAD+): ABH09_09970.
- 4-Aminobutyraldehyde => 4-Aminobutanoate. 4-Aminobutyraldehyde + NAD+ + H2O <=> 4-Aminobutanoate + NADH + H+ (R02549, EC 1.2.1.3). Catalysed by aldehyde dehydrogenase (NAD+): ABH09_09970.

Name of this pathway: beta-Alanine metabolism - Treponema sp. OMZ 803
KEGG pathway trp00410
Class: Metabolism > Metabolism of other amino acids
